One subsystem of B_wexlerae (DriesClose/Validation-PaRMMoSaHN), a genome-scale metabolic model of an organism or community that the file does not name: 17 reactions and 3 genes.

reaction | equation | compartment | EC | gene rule | PMID
ATP:pyruvate 2-O-phosphotransferase | H+ + ADP + Phosphoenolpyruvate → Pyruvate + ATP | cytosol | 2.7.1.40 | KMAKEL_13510 | -
L-Alanine:2-oxoglutarate aminotransferase | 2-Oxoglutarate + L-Alanine ⇌ Pyruvate + L-Glutamate | cytosol | 2.6.1.2 | KMAKEL_08250 | -
L-Aspartate:2-oxoglutarate aminotransferase | 2-Oxoglutarate + L-Aspartate ⇌ L-Glutamate + Oxaloacetate | cytosol | 2.6.1.1 | KMAKEL_08250 | -
L-Phenylalanine:2-oxoglutarate aminotransferase | 2-Oxoglutarate + L-Phenylalanine ⇌ L-Glutamate + Phenylpyruvate | cytosol | 2.6.1.1, 2.6.1.57, 2.6.1.27 | KMAKEL_08250 | -
L-Tyrosine:2-oxoglutarate aminotransferase | 2-Oxoglutarate + L-Tyrosine ⇌ L-Glutamate + p-hydroxyphenylpyruvate | cytosol | 2.6.1.1 | KMAKEL_08250 | -
L-Cysteine:2-oxoglutarate aminotransferase | 2-Oxoglutarate + L-Cysteine ⇌ L-Glutamate + Mercaptopyruvate | cytosol | 2.6.1.1 | KMAKEL_08250 | -
L-Cysteate:2-oxoglutarate aminotransferase | 2-Oxoglutarate + L-Cysteate ⇌ L-Glutamate + 3-Sulfopyruvate | cytosol | 2.6.1.1 | KMAKEL_08250 | -
3-Sulfino-L-alanine:2-oxoglutarate aminotransferase | 2-Oxoglutarate + 3-Sulfinoalanine ⇌ L-Glutamate + 3-Sulfinopyruvate | cytosol | 2.6.1.1 | KMAKEL_08250 | -
L-erythro-4-Hydroxyglutamate:2-oxoglutarate aminotransferase | 2-Oxoglutarate + (2S,4R)-2-amino-4-hydroxypentanedioate ⇌ L-Glutamate + (2R)-2-hydroxy-4-oxopentanedioate | cytosol | 2.6.1.1 | KMAKEL_08250 | -
alanine racemase | L-Alanine ⇌ D-Alanine | cytosol | 5.1.1.10, 5.1.1.1 | KMAKEL_16170 | -
GTP:pyruvate 2-O-phosphotransferase | H+ + Phosphoenolpyruvate + GDP → Pyruvate + GTP | cytosol | 2.7.1.40 | KMAKEL_13510 | -
CTP:pyruvate 2-O-phosphotransferase | H+ + Phosphoenolpyruvate + CDP → Pyruvate + CTP | cytosol | 2.7.1.40 | KMAKEL_13510 | -
UTP:pyruvate 2-O-phosphotransferase | H+ + UDP + Phosphoenolpyruvate → Pyruvate + UTP | cytosol | 2.7.1.40 | KMAKEL_13510 | -
ITP:pyruvate 2-O-phosphotransferase | H+ + Phosphoenolpyruvate + IDP → Pyruvate + ITP | cytosol | 2.7.1.40 | KMAKEL_13510 | -
dATP:pyruvate 2-O-phosphotransferase | H+ + Phosphoenolpyruvate + dADP → Pyruvate + dATP | cytosol | 2.7.1.40 | KMAKEL_13510 | -
dGTP:pyruvate 2-O-phosphotransferase | H+ + Phosphoenolpyruvate + dGDP → Pyruvate + dGTP | cytosol | 2.7.1.40 | KMAKEL_13510 | -
NTP:pyruvate O2-phosphotransferase | H+ + Phosphoenolpyruvate + NDP → Pyruvate + NTP | cytosol | 2.7.1.40 | KMAKEL_13510 | -

Subsystem: anaerobic energy metabolism (invertebrates, cytosol)